One subsystem of cglutamicum_growth_product_cost (HamedRst/GEM-engine), a genome-scale metabolic model of Corynebacterium glutamicum ATCC 13032: 17 reactions and 28 genes.

1. D-alanyl-D-alanine (DalaDala) transport via ABC system (periplasm)
   ATP [cytosol] + H2O [cytosol] + D-Alanyl-D-alanine [periplasm] → Phosphate [cytosol] + D-Alanyl-D-alanine [cytosol] + H+ [cytosol] + ADP [cytosol]
   Genes: (lcl_NC_006958_1_prot_WP_003853884_1_2530 and lcl_NC_006958_1_prot_WP_003863669_1_2314) or (lcl_NC_006958_1_prot_WP_003863669_1_2314 and lcl_NC_006958_1_prot_WP_011015284_1_2532) or (lcl_NC_006958_1_prot_WP_003853884_1_2530 and lcl_NC_006958_1_prot_WP_003863669_1_2314 and lcl_NC_006958_1_prot_WP_011015284_1_2532) or (lcl_NC_006958_1_prot_WP_003853884_1_2530 and lcl_NC_006958_1_prot_WP_011015039_1_2205 and lcl_NC_006958_1_prot_WP_011015284_1_2532) or (lcl_NC_006958_1_prot_WP_003857497_1_1889 and lcl_NC_006958_1_prot_WP_011015284_1_2532 and lcl_NC_006958_1_prot_WP_011265986_1_2531) or (lcl_NC_006958_1_prot_WP_003857497_1_1889 and lcl_NC_006958_1_prot_WP_011015039_1_2205 and lcl_NC_006958_1_prot_WP_011015284_1_2532 and lcl_NC_006958_1_prot_WP_011265986_1_2531)
   MetaNetX MNXR95677

2. Anthranilate synthase, EC 4.1.3.27
   L-Glutamine + Chorismate → L-Glutamate + Pyruvate + Anthranilate + H+  (cytosol)
   Genes: lcl_NC_006958_1_prot_WP_003855178_1_2900 or (lcl_NC_006958_1_prot_WP_003855176_1_2899 and lcl_NC_006958_1_prot_WP_011015581_1_2898) or (lcl_NC_006958_1_prot_WP_003855178_1_2900 and lcl_NC_006958_1_prot_WP_011015581_1_2898)
   Rhea 21734, 21733; KEGG R00986; MetaNetX MNXR95843

3. Anthranilate phosphoribosyltransferase, EC 2.4.2.18
   5-Phospho-alpha-D-ribose 1-diphosphate + Anthranilate → Diphosphate + N-(5-Phospho-D-ribosyl)anthranilate  (cytosol)
   Genes: lcl_NC_006958_1_prot_WP_003855176_1_2899 or lcl_NC_006958_1_prot_WP_003855178_1_2900
   Rhea 11771, 11770; KEGG R01073; MetaNetX MNXR95842

4. Tryptophan transaminase, EC 2.6.1.27
   2-Oxoglutarate + L-Tryptophan ⇌ L-Glutamate + Indolepyruvate  (cytosol)
   Genes: lcl_NC_006958_1_prot_WP_003853884_1_2530
   Rhea 14093, 14094; KEGG R00684; MetaNetX MNXR104947

5. L-Cysteinylglycine (Cys-Gly) transport via ABC system (periplasm)
   ATP [cytosol] + Cys-Gly [periplasm] + H2O [cytosol] → Phosphate [cytosol] + H+ [cytosol] + ADP [cytosol] + Cys-Gly [cytosol]
   Genes: (lcl_NC_006958_1_prot_WP_003857497_1_1889 and lcl_NC_006958_1_prot_WP_011015284_1_2532 and lcl_NC_006958_1_prot_WP_011265986_1_2531) or (lcl_NC_006958_1_prot_WP_003857497_1_1889 and lcl_NC_006958_1_prot_WP_011015039_1_2205 and lcl_NC_006958_1_prot_WP_011015284_1_2532 and lcl_NC_006958_1_prot_WP_011265986_1_2531)
   MetaNetX MNXR96656

6. 3-deoxy-D-arabino-heptulosonate 7-phosphate synthetase, EC 2.5.1.54
   H2O + Phosphoenolpyruvate + D-Erythrose 4-phosphate → 2-Dehydro-3-deoxy-D-arabino-heptonate 7-phosphate + Phosphate  (cytosol)
   Genes: lcl_NC_006958_1_prot_WP_003856581_1_2071 or lcl_NC_006958_1_prot_WP_011014031_1_962
   Rhea 14717, 14718; KEGG R01826; MetaNetX MNXR97218

7. Diaminohydroxyphosphoribosylaminopyrimidine deaminase
   2 5 Diamino 6 hydroxy 4 5 phosphoribosylamino pyrimidine + H2O + H+ → Ammonium + 5-Amino-6-(5'-phosphoribosylamino)uracil  (cytosol)
   Genes: lcl_NC_006958_1_prot_WP_011014471_1_1552
   MetaNetX MNXR97430

8. Diaminohydroxyphosphoribosylaminopryrimidine deaminase (25drapp), EC 3.5.4.26
   2,5-Diamino-6-(ribosylamino)-4-(3H)-pyrimidinone 5'-phosphate + H2O + H+ → Ammonium + 5-Amino-6-(5'-phosphoribosylamino)uracil  (cytosol)
   Genes: lcl_NC_006958_1_prot_WP_011014471_1_1552
   Rhea 21871, 21870; KEGG R03459; MetaNetX MNXR97435

9. Dipeptide transport via ABC system  cgly
   Cys-Gly [extracellular space] + ATP [cytosol] + H2O [cytosol] → H+ [cytosol] + ADP [cytosol] + Cys-Gly [cytosol] + Phosphate [cytosol]
   Genes: lcl_NC_006958_1_prot_WP_011014806_1_1888 and lcl_NC_006958_1_prot_WP_011265986_1_2531
   MetaNetX MNXR96656

10. Fatty acid  CoA ligase  tetradecanoate
   ATP + Tetradecanoate (n-C14:0) + CoA → Tetradecanoyl-CoA (n-C14:0CoA) + AMP + Diphosphate  (cytosol)
   Genes: lcl_NC_006958_1_prot_WP_003855494_1_390 or lcl_NC_006958_1_prot_WP_011013532_1_281
   MetaNetX MNXR99145

11. Fatty acid  CoA ligase  hexadecanoate, EC 6.2.1.3
   Hexadecanoate (n-C16:0) + ATP + CoA → Palmitoyl-CoA (n-C16:0CoA) + AMP + Diphosphate  (cytosol)
   Genes: lcl_NC_006958_1_prot_WP_003855494_1_390 or lcl_NC_006958_1_prot_WP_003859440_1_2180 or lcl_NC_006958_1_prot_WP_011013532_1_281
   Rhea 30751, 30752; KEGG R01280; MetaNetX MNXR99153

12. Fatty acid  CoA ligase  hexadecenoate
   ATP + Hexadecenoate (n-C16:1) + CoA → Hexadecenoyl-CoA (n-C16:1CoA) + AMP + Diphosphate  (cytosol)
   Genes: lcl_NC_006958_1_prot_WP_003855494_1_390 or lcl_NC_006958_1_prot_WP_011013532_1_281
   MetaNetX MNXR99156

13. Fatty acid  CoA ligase  octadecenoate
   ATP + Octadecenoate (n-C18:1) + CoA → Octadecenoyl-CoA (n-C18:1CoA) + AMP + Diphosphate  (cytosol)
   Genes: lcl_NC_006958_1_prot_WP_003855494_1_390 or lcl_NC_006958_1_prot_WP_011013532_1_281
   MetaNetX MNXR99168

14. Reduced glutathione via ABC system (periplasm)
   ATP [cytosol] + Reduced glutathione [periplasm] + H2O [cytosol] → Phosphate [cytosol] + H+ [cytosol] + ADP [cytosol] + Reduced glutathione [cytosol]
   Genes: (lcl_NC_006958_1_prot_WP_003853884_1_2530 and lcl_NC_006958_1_prot_WP_011014807_1_1891 and lcl_NC_006958_1_prot_WP_011015039_1_2205) or (lcl_NC_006958_1_prot_WP_003853884_1_2530 and lcl_NC_006958_1_prot_WP_011014807_1_1891 and lcl_NC_006958_1_prot_WP_011265985_1_2529) or (lcl_NC_006958_1_prot_WP_003853884_1_2530 and lcl_NC_006958_1_prot_WP_011014807_1_1891 and lcl_NC_006958_1_prot_WP_011015037_1_2203 and lcl_NC_006958_1_prot_WP_011015039_1_2205) or (lcl_NC_006958_1_prot_WP_003853884_1_2530 and lcl_NC_006958_1_prot_WP_011014807_1_1891 and lcl_NC_006958_1_prot_WP_011015039_1_2205 and lcl_NC_006958_1_prot_WP_011265985_1_2529) or (lcl_NC_006958_1_prot_WP_011014807_1_1891 and lcl_NC_006958_1_prot_WP_011015037_1_2203 and lcl_NC_006958_1_prot_WP_011015038_1_2204 and lcl_NC_006958_1_prot_WP_011015039_1_2205)
   Rhea 29790, 29791; MetaNetX MNXR100448

15. Nickel transport via ABC system (uptake, periplasm), EC 3.6.3.24
   ATP [cytosol] + Nickel [periplasm] + H2O [cytosol] → Phosphate [cytosol] + H+ [cytosol] + ADP [cytosol] + Nickel [cytosol]
   Genes: lcl_NC_006958_1_prot_WP_011014785_1_1858 or lcl_NC_006958_1_prot_WP_011014910_1_2033 or (lcl_NC_006958_1_prot_WP_011014540_1_1639 and lcl_NC_006958_1_prot_WP_011015120_1_2316)
   Rhea 15558, 15559; MetaNetX MNXR101959

16. L-Prolinylglycine (Pro-Gly) transport via ABC system (periplasm)
   ATP [cytosol] + L-Prolinylglycine [periplasm] + H2O [cytosol] → L-Prolinylglycine [cytosol] + Phosphate [cytosol] + H+ [cytosol] + ADP [cytosol]
   Genes: (lcl_NC_006958_1_prot_WP_003857497_1_1889 and lcl_NC_006958_1_prot_WP_011015284_1_2532 and lcl_NC_006958_1_prot_WP_011265986_1_2531) or (lcl_NC_006958_1_prot_WP_003857497_1_1889 and lcl_NC_006958_1_prot_WP_011015039_1_2205 and lcl_NC_006958_1_prot_WP_011015284_1_2532 and lcl_NC_006958_1_prot_WP_011265986_1_2531)
   MetaNetX MNXR103190

17. D-xylose transport via ABC system
   D-Xylose [extracellular space] + H2O [cytosol] + ATP [cytosol] → D-Xylose [cytosol] + H+ [cytosol] + ADP [cytosol] + Phosphate [cytosol]
   Genes: lcl_NC_006958_1_prot_WP_011013332_1_31 or lcl_NC_006958_1_prot_WP_011015284_1_2532 or (lcl_NC_006958_1_prot_WP_011013847_1_701 and lcl_NC_006958_1_prot_WP_011013848_1_702 and lcl_NC_006958_1_prot_WP_011013851_1_705)
   Rhea 29902, 29899; MetaNetX MNXR105268

Genes: lcl_NC_006958_1_prot_WP_003853884_1_2530, lcl_NC_006958_1_prot_WP_003863669_1_2314, lcl_NC_006958_1_prot_WP_011015284_1_2532, lcl_NC_006958_1_prot_WP_011015039_1_2205, lcl_NC_006958_1_prot_WP_003857497_1_1889, lcl_NC_006958_1_prot_WP_011265986_1_2531, lcl_NC_006958_1_prot_WP_003855176_1_2899, lcl_NC_006958_1_prot_WP_003855178_1_2900, lcl_NC_006958_1_prot_WP_011015581_1_2898, lcl_NC_006958_1_prot_WP_003856581_1_2071, lcl_NC_006958_1_prot_WP_011014031_1_962, lcl_NC_006958_1_prot_WP_011014471_1_1552, lcl_NC_006958_1_prot_WP_011014806_1_1888, lcl_NC_006958_1_prot_WP_003855494_1_390, lcl_NC_006958_1_prot_WP_011013532_1_281, lcl_NC_006958_1_prot_WP_003859440_1_2180, lcl_NC_006958_1_prot_WP_011014807_1_1891, lcl_NC_006958_1_prot_WP_011265985_1_2529, lcl_NC_006958_1_prot_WP_011015037_1_2203, lcl_NC_006958_1_prot_WP_011015038_1_2204, lcl_NC_006958_1_prot_WP_011014785_1_1858, lcl_NC_006958_1_prot_WP_011014910_1_2033, lcl_NC_006958_1_prot_WP_011014540_1_1639, lcl_NC_006958_1_prot_WP_011015120_1_2316, lcl_NC_006958_1_prot_WP_011013332_1_31, lcl_NC_006958_1_prot_WP_011013847_1_701, lcl_NC_006958_1_prot_WP_011013848_1_702, lcl_NC_006958_1_prot_WP_011013851_1_705

Subsystem: G cgb02024